Lactobacillus jensenii 1153 (Tjmoutinho/Lactobacillus): Glycerophospholipid metabolism
Organism: Lactobacillus jensenii 1153
8 reactions and 6 genes.
The model file names no subsystems; reactions are grouped by the subsystem or pathway that their identifiers have in BiGG, VMH, KEGG or MetaCyc, so a group may be only a fragment of its pathway.

- H2O + Glycerophosphocholine => H+ + Glycerol-3-phosphate + Choline in the cytosol. sn-Glycero-3-phosphocholine glycerophosphohydrolase (EC 3.1.4.2, 3.1.4.46), encoded by 440497_._10_._peg_._263.
- NADP + Glycerol-3-phosphate <=> NADPH + H+ + Glycerone-phosphate in the cytosol. sn-Glycerol-3-phosphate:NADP+ 2-oxidoreductase (EC 1.1.1.94), encoded by 440497_._10_._peg_._1193 or 440497_._10_._peg_._1193.
- NAD + Glycerol-3-phosphate <=> NADH + H+ + Glycerone-phosphate in the cytosol. sn-Glycerol-3-phosphate:NAD+ 2-oxidoreductase (EC 1.1.1.8, 1.1.1.94), encoded by 440497_._10_._peg_._1193 or 440497_._10_._peg_._1193.
- CTP + Glycerol-3-phosphate <=> PPi + CDPglycerol in the cytosol. CTP:sn-glycerol-3-phosphate cytidylyltransferase (EC 2.7.7.39), encoded by 440497_._10_._peg_._339.
- ATP + Choline <=> ADP + H+ + Phosphocholine in the cytosol. ATP:choline phosphotransferase (EC 2.7.1.32), encoded by 440497_._10_._peg_._988.
- CTP + Phosphoethanolamine <=> PPi + CDPethanolamine in the cytosol. CTP:ethanolamine-phosphate cytidylyltransferase (EC 2.7.7.14), encoded by 440497_._10_._peg_._1568.
- H2O + Glycerophosphoethanolamine => H+ + Glycerol-3-phosphate + Aminoethanol in the cytosol. sn-Glycero-3-phosphoethanolamine glycerophosphohydrolase (EC 3.1.4.2, 3.1.4.46), encoded by 440497_._10_._peg_._263.
- Aminoethanol => NH3 + Acetaldehyde in the cytosol. ethanolamine ammonia-lyase (acetaldehyde-forming) (EC 4.3.1.7), encoded by 440497_._10_._peg_._874.